Cofactor and Prosthetic Group Biosynthesis in Methanosarcina acetivorans C2A
Subsystem of maranas_iVS941_2.sbml3 (dengxiao01/model_contorl), a genome-scale metabolic model of Methanosarcina acetivorans C2A. It holds 38 reactions.
The model file names no subsystems; reactions are grouped by the subsystem or pathway that their identifiers have in BiGG, VMH, KEGG or MetaCyc, so a group may be only a fragment of its pathway.

1. mnxr100611c3, EC 2.7.1.50
   ATP + 5-(2-hydroxyethyl)-4-methylthiazole -> H(+) + ADP + 4-methyl-5-(2-phosphooxyethyl)-thiazole  (cytoplasm)
   Rhea 24212, 24213; KEGG R04448; MetaNetX MNXR100611

2. mnxr188922c3, EC 2.5.1.3
   4-amino-2-methyl-5-(diphosphooxymethyl)pyrimidine + H(+) + 4-methyl-5-(2-phosphooxyethyl)-thiazole -> diphosphate + thiamine phosphate  (cytoplasm)
   Rhea 22328, 22329; KEGG R03223; MetaNetX MNXR188922

3. mnxr104898c3, EC 2.7.1.89
   H(+) + ADP + thiamine phosphate <-> ATP + thiamine  (cytoplasm)
   Rhea 12012, 12013; KEGG R02134; MetaNetX MNXR104898

4. mnxr104907c3, EC 2.7.4.16, 2.7.4.9
   thiamine diphosphate + ADP <-> ATP + thiamine phosphate  (cytoplasm)
   Rhea 15913, 15914; KEGG R00617; MetaNetX MNXR104907

5. mnxr103098c3, EC 4.1.1.36
   H(+) + N-[(R)-4-phosphopantothenoyl]-L-cysteine -> CO2 + (R)-4'-phosphopantetheine  (cytoplasm)
   Rhea 16793, 16794; KEGG R03269; MetaNetX MNXR103098

6. mnxr103400c3, EC 2.5.1.72
   iminosuccinate + dihydroxyacetone phosphate -> H(+) + quinolinate + phosphate + 2 H2O  (cytoplasm)
   Rhea 25888, 25889; KEGG R04292; MetaNetX MNXR103400

7. mnxr188515c3, EC 2.4.2.19
   5-phospho-alpha-D-ribose 1-diphosphate + 2 H(+) + quinolinate -> nicotinate beta-D-ribonucleotide + diphosphate + CO2  (cytoplasm)
   Rhea 12733, 12734; KEGG R03348; MetaNetX MNXR188515

8. mnxr104843c3, EC 4.1.1.81
   O-phospho-L-threonine + H(+) -> CO2 + (R)-1-aminopropan-2-yl phosphate  (cytoplasm)
   Rhea 11492, 11493; KEGG R06530; MetaNetX MNXR104843

9. mnxr138148c3, EC 2.8.1.6
   (4R,5S)-dethiobiotin + 2 sulfur <-> hydrogen sulfide + H(+) + biotin  (cytoplasm)
   MetaNetX MNXR138148

10. mnxr145076c3, EC 1.2.1.70
   L-Glutamyl-tRNA(Glu) + NADPH -> (S)-4-amino-5-oxopentanoate + NADP(+) + a tRNAglu  (cytoplasm)
   MetaNetX MNXR145076

11. mnxr99850c3, EC 5.4.3.8
   (S)-4-amino-5-oxopentanoate -> 5-aminolevulinate  (cytoplasm)
   Rhea 14265, 14266; KEGG R02272; MetaNetX MNXR99850

12. mnxr103095c3, EC 4.2.1.24
   2 5-aminolevulinate -> H(+) + porphobilinogen + 2 H2O  (cytoplasm)
   Rhea 24064, 24065; KEGG R00036; MetaNetX MNXR103095

13. mnxr100658c3, EC 2.5.1.61, 4.3.1.8
   4 porphobilinogen + H2O -> hydroxymethylbilane + 4 NH4(+)  (cytoplasm)
   Rhea 13185, 13186; KEGG R00084; MetaNetX MNXR100658

14. mnxr105139c3, EC 4.2.1.75
   hydroxymethylbilane -> uroporphyrinogen III + H2O  (cytoplasm)
   Rhea 18965, 18966; KEGG R03165; MetaNetX MNXR105139

15. mnxr189904c3, EC 2.1.1.107
   2 (S)-S-adenosyl-L-methionine + 6 H(+) + uroporphyrinogen III -> 2 S-adenosyl-L-homocysteine + Precorrin 2  (cytoplasm)
   KEGG R03194; MetaNetX MNXR189904

16. mnxr188581c3, EC 2.1.1.222
   (S)-S-adenosyl-L-methionine + 3-(all-trans-octaprenyl)benzene-1,2-diol <-> S-adenosyl-L-homocysteine + 2-methoxy-6-(all-trans-octaprenyl)phenol + H(+)  (cytoplasm)
   Rhea 27770, 27771; KEGG R04988; MetaNetX MNXR188581

17. mnxr146427c3, EC 1.3.1.76
   Precorrin 2 + NAD(+) -> NADH + 9 H(+) + sirohydrochlorin  (cytoplasm)
   KEGG R03947; MetaNetX MNXR146427

18. mnxr146433c3, EC 4.99.1.4
   Fe(2+) + sirohydrochlorin -> siroheme + 2 H(+)  (cytoplasm)
   Rhea 24360, 24361; KEGG R02864; MetaNetX MNXR146433

19. mnxr153405c3, EC 4.99.1.3
   Precorrin 2 + Co(2+) -> 11 H(+) + cobalt-precorrin-2  (cytoplasm)
   MetaNetX MNXR153405

20. mnxr153225c3, EC 2.1.1.151
   (S)-S-adenosyl-L-methionine + cobalt-precorrin-2 -> S-adenosyl-L-homocysteine + Cobalt-precorrin 3  (cytoplasm)
   MetaNetX MNXR153225

21. mnxr153228c3, EC 2.1.1.131
   (S)-S-adenosyl-L-methionine + Cobalt-precorrin 3 -> S-adenosyl-L-homocysteine + Cobalt-precorrin 4  (cytoplasm)
   MetaNetX MNXR153228

22. mnxr188487c3, EC 6.3.1.5, 6.3.5.1
   deamido-NAD(+) + ATP + NH4(+) -> diphosphate + H(+) + AMP + NAD(+)  (cytoplasm)
   Rhea 21188, 21189; KEGG R00189; MetaNetX MNXR188487

23. mnxr101882c3, EC 2.7.1.23
   ATP + NAD(+) -> H(+) + ADP + NADP(+)  (cytoplasm)
   Rhea 18629, 18630; KEGG R00104; MetaNetX MNXR101882

24. mnxr190914c3, EC 1.5.1.3, 1.5.1.5
   (6S)-5,6,7,8-tetrahydrofolate + NADP(+) <-> H(+) + 7,8-dihydrofolate + NADPH  (cytoplasm)
   Rhea 15009, 15010; KEGG R00939; MetaNetX MNXR190914

25. mnxr145755c3, EC 3.6.1.22, 3.6.1.9
   2 H(+) + beta-nicotinamide D-ribonucleotide + AMP <-> NAD(+) + H2O  (cytoplasm)
   Rhea 11800, 11801; KEGG R00103; MetaNetX MNXR145755

26. mnxr146109c3, EC 1.3.3.4
   2 protoporphyrin IX + 6 H2O <-> 2 protoporphyrinogen IX + 3 O2  (cytoplasm)
   MetaNetX MNXR146109

27. mnxr151449c3, EC 3.6.1.-
   Dihydroneopterin monophosphate + H2O -> H(+) + a 7,8-dihydroneopterin + phosphate  (cytoplasm)
   MetaNetX MNXR151449

28. mnxr151976c3, EC 2.5.1.15
   4-aminobenzoate + (7,8-dihydropterin-6-yl)methyl diphosphate -> diphosphate + 7,8-dihydropteroate  (cytoplasm)
   Rhea 19949, 19950; KEGG R03067; MetaNetX MNXR151976

29. mnxr153240c3, EC 1.3.1.54
   Cobalt-precorrin 6 + NADPH -> NADP(+) + Cobalt-dihydro-precorrin 6  (cytoplasm)
   MetaNetX MNXR153240

30. mnxr188235c3, EC 2.7.1.49
   4-amino-5-hydroxymethyl-2-methylpyrimidine + ATP -> 4-amino-2-methyl-5-(phosphooxymethyl)pyrimidine + H(+) + ADP  (cytoplasm)
   Rhea 23096, 23097; KEGG R03471; MetaNetX MNXR188235

31. mnxr103045c3, EC 2.7.4.7
   4-amino-2-methyl-5-(phosphooxymethyl)pyrimidine + ATP -> 4-amino-2-methyl-5-(diphosphooxymethyl)pyrimidine + ADP  (cytoplasm)
   Rhea 19893, 19894; KEGG R04509; MetaNetX MNXR103045

32. mnxr188445c3, EC 2.1.2.11
   (6R)-5,10-methylene-5,6,7,8-tetrahydrofolate + 3-methyl-2-oxobutanoate + H2O -> (6S)-5,6,7,8-tetrahydrofolate + 2-dehydropantoate  (cytoplasm)
   Rhea 11824, 11825; KEGG R01226; MetaNetX MNXR188445

33. mnxr189646c3, EC 3.5.4.16
   GTP + H2O <-> H(+) + 7,8-dihydroneopterin 3'-triphosphate + formate  (cytoplasm)
   Rhea 17473, 17474; KEGG R00424; MetaNetX MNXR189646

34. mnxr190018c3, EC 2.5.1.17
   adenosylcob(III)inamide + triphosphate <-> ATP + cob(I)inamide  (cytoplasm)
   KEGG R07268; MetaNetX MNXR190018

35. mnxr190513c3, EC 2.7.7.62
   GTP + adenosylcob(III)inamide phosphate + H(+) -> adenosylcob(III)inamide-GDP + diphosphate  (cytoplasm)
   Rhea 22712, 22713; KEGG R05222; MetaNetX MNXR190513

36. mnxr190944c3, EC 2.7.1.24
   3'-dephospho-CoA + ATP -> H(+) + ADP + CoA  (cytoplasm)
   Rhea 18245, 18246; KEGG R00130; MetaNetX MNXR190944

37. mnxr97180c3, EC 6.3.3.3
   (4R,5S)-dethiobiotin + 3 H(+) + ADP + phosphate <-> (7R,8S)-7,8-diammoniononanoate + CO2 + ATP  (cytoplasm)
   Rhea 15805, 15806; KEGG R03182; MetaNetX MNXR97180

38. mnxr97512c3, EC 2.5.1.1, 2.5.1.10, 2.5.1.29
   dimethylallyl diphosphate + isopentenyl diphosphate -> (2E)-geranyl diphosphate + diphosphate  (cytoplasm)
   Rhea 22408, 22409; KEGG R01658; MetaNetX MNXR97512